A KEGG organism pathway
Organism: Phanerochaete carnosa (Eukaryotes > Fungi > Basidiomycetes > Agaricomycetes)
Derived from the reference map by orthology, which does not show that the pathway is active here.

Reaction sequence 1:
(1) Glycine => 5-Aminolevulinate. Succinyl-CoA + Glycine <=> 5-Aminolevulinate + CoA + CO2 (R00830, EC 2.3.1.37). Catalysed by 5-aminolevulinate synthase: PHACADRAFT_249961.
(2) 5-Aminolevulinate => Porphobilinogen. 2 5-Aminolevulinate <=> Porphobilinogen + 2 H2O (R00036, EC 4.2.1.24). Catalysed by porphobilinogen synthase: PHACADRAFT_257440.
(3) Porphobilinogen => Hydroxymethylbilane. 4 Porphobilinogen + H2O <=> Hydroxymethylbilane + 4 Ammonia (R00084, EC 2.5.1.61). Catalysed by hydroxymethylbilane synthase: PHACADRAFT_246225.
(4) Hydroxymethylbilane => Uroporphyrinogen III. Hydroxymethylbilane <=> Uroporphyrinogen III + H2O (R03165, EC 4.2.1.75). Catalysed by uroporphyrinogen-III synthase: PHACADRAFT_149738.
(5) Uroporphyrinogen III => Coproporphyrinogen III. Uroporphyrinogen III <=> Coproporphyrinogen III + 4 CO2 (R03197, EC 4.1.1.37). Catalysed by uroporphyrinogen decarboxylase: PHACADRAFT_250262.
(6) Coproporphyrinogen III => Protoporphyrinogen IX. Coproporphyrinogen III + Oxygen <=> Protoporphyrinogen IX + 2 CO2 + 2 H2O (R03220, EC 1.3.3.3). Catalysed by coproporphyrinogen III oxidase: PHACADRAFT_254083, PHACADRAFT_265663.
(7) Protoporphyrinogen IX => Protoporphyrin. Protoporphyrinogen IX + 3 Oxygen <=> Protoporphyrin + 3 Hydrogen peroxide (R03222, EC 1.3.3.4). Catalysed by protoporphyrinogen/coproporphyrinogen III oxidase: PHACADRAFT_182091.
(8) Protoporphyrin => Heme. Protoporphyrin + Fe2+ <=> Heme + 2 H+ (R00310, EC 4.98.1.1). Catalysed by protoporphyrin/coproporphyrin ferrochelatase: PHACADRAFT_258323.

Reaction sequence 2 (genes listed for only part of it):
(1) 4-Hydroxybenzoate + all-trans-Polyprenyl diphosphate => 4-Hydroxy-3-polyprenylbenzoate. all-trans-Polyprenyl diphosphate + 4-Hydroxybenzoate <=> 4-Hydroxy-3-polyprenylbenzoate + Diphosphate (R05000, EC 2.5.1.39). Catalysed by 4-hydroxybenzoate polyprenyltransferase: PHACADRAFT_116866, PHACADRAFT_167688, PHACADRAFT_249878.
(2) 4-Hydroxy-3-polyprenylbenzoate => 3,4-Dihydroxy-5-polyprenylbenzoate. 4-Hydroxy-3-polyprenylbenzoate + 2 Reduced [2Fe-2S] ferredoxin + Oxygen + 2 H+ <=> 3,4-Dihydroxy-5-polyprenylbenzoate + 2 Oxidized [2Fe-2S] ferredoxin + H2O (R08770, EC 1.14.15.45). Catalysed by 4-hydroxy-3-polyprenylbenzoate 5-hydroxylase / 2-methoxy-6-polyprenylphenol 4-hydroxylase: PHACADRAFT_178811.
(3) 3,4-Dihydroxy-5-polyprenylbenzoate => 3-Methoxy-4-hydroxy-5-polyprenylbenzoate. 3,4-Dihydroxy-5-polyprenylbenzoate + S-Adenosyl-L-methionine <=> 3-Methoxy-4-hydroxy-5-polyprenylbenzoate + S-Adenosyl-L-homocysteine (R08771, EC 2.1.1.114). Catalysed by polyprenyldihydroxybenzoate methyltransferase / 3-demethylubiquinol 3-O-methyltransferase: PHACADRAFT_104382.
(4) 3-Methoxy-4-hydroxy-5-polyprenylbenzoate => 2-Polyprenyl-6-methoxyphenol. 3-Methoxy-4-hydroxy-5-polyprenylbenzoate <=> 2-Polyprenyl-6-methoxyphenol + CO2 (R08772, EC 4.1.1.130). Catalysed by 4-hydroxy-3-methoxy-5-polyprenylbenzoate decarboxylase: PHACADRAFT_194574, PHACADRAFT_194755, PHACADRAFT_208323, PHACADRAFT_208333.
(5) 2-Polyprenyl-6-methoxyphenol => 2-Methoxy-6-all-trans-polyprenyl-1,4-benzoquinol. 2-Polyprenyl-6-methoxyphenol + 2 Reduced [2Fe-2S] ferredoxin + Oxygen + 2 H+ <=> 2-Methoxy-6-all-trans-polyprenyl-1,4-benzoquinol + 2 Oxidized [2Fe-2S] ferredoxin + H2O (R13426, EC 1.14.15.46). Catalysed by 4-hydroxy-3-polyprenylbenzoate 5-hydroxylase / 2-methoxy-6-polyprenylphenol 4-hydroxylase: PHACADRAFT_178811.
(6) 2-Methoxy-6-all-trans-polyprenyl-1,4-benzoquinol => 5-Methoxy-2-methyl-3-(all-trans-polyprenyl)benzene-1,4-diol. S-Adenosyl-L-methionine + 2-Methoxy-6-all-trans-polyprenyl-1,4-benzoquinol <=> S-Adenosyl-L-homocysteine + 5-Methoxy-2-methyl-3-(all-trans-polyprenyl)benzene-1,4-diol (R09737, EC 2.1.1.201). Catalysed by 2-methoxy-6-polyprenyl-1,4-benzoquinol methylase: PHACADRAFT_262452.
(7) 5-Methoxy-2-methyl-3-(all-trans-polyprenyl)benzene-1,4-diol => 2-Polyprenyl-3-methyl-6-methoxy-1,4-benzoquinone. Reaction R13456. No gene is listed for this step.
(8) 2-Polyprenyl-3-methyl-6-methoxy-1,4-benzoquinone => 2-Polyprenyl-3-methyl-5-hydroxy-6-methoxy-1,4-benzoquinone. Reaction R13408. No gene is listed for this step.
(9) 2-Polyprenyl-3-methyl-5-hydroxy-6-methoxy-1,4-benzoquinone => Ubiquinone. 2-Polyprenyl-3-methyl-5-hydroxy-6-methoxy-1,4-benzoquinone + S-Adenosyl-L-methionine <=> Ubiquinone + S-Adenosyl-L-homocysteine (R08781, EC 2.1.1.64). Catalysed by polyprenyldihydroxybenzoate methyltransferase / 3-demethylubiquinol 3-O-methyltransferase: PHACADRAFT_104382.

Reaction sequence 3:
(1) IMP => N6-(1,2-Dicarboxyethyl)-AMP. GTP + IMP + L-Aspartate <=> GDP + Orthophosphate + N6-(1,2-Dicarboxyethyl)-AMP (R01135, EC 6.3.4.4). Catalysed by adenylosuccinate synthase: PHACADRAFT_255169.
(2) N6-(1,2-Dicarboxyethyl)-AMP => AMP. N6-(1,2-Dicarboxyethyl)-AMP <=> Fumarate + AMP (R01083, EC 4.3.2.2). Catalysed by adenylosuccinate lyase: PHACADRAFT_149151, PHACADRAFT_261370.
(3) AMP => ADP. ATP + AMP <=> 2 ADP (R00127, EC 2.7.4.3). Catalysed by adenylate kinase: PHACADRAFT_257097; adenylate kinase: PHACADRAFT_247206. Alternatively: Nucleoside triphosphate + AMP <=> NDP + ADP (R00333, EC 2.7.4.10). Catalysed by nucleoside-triphosphate--adenylate kinase: PHACADRAFT_255935.
(4) ADP => ATP. ATP + NDP <=> ADP + Nucleoside triphosphate (R00331, EC 2.7.4.6). Catalysed by nucleoside-diphosphate kinase: PHACADRAFT_256546.

Reaction sequence 4:
(1) UMP <=> UDP. ATP + UMP <=> ADP + UDP (R00158, EC 2.7.4.14). Catalysed by UMP-CMP kinase: PHACADRAFT_256723.
(2) UDP <=> UTP. ATP + UDP <=> ADP + UTP (R00156, EC 2.7.4.6). Catalysed by nucleoside-diphosphate kinase: PHACADRAFT_256546.
(3) UTP => CTP. ATP + UTP + Ammonia <=> ADP + Orthophosphate + CTP (R00571, EC 6.3.4.2). Catalysed by CTP synthase: PHACADRAFT_118408. Alternatively: ATP + UTP + L-Glutamine + H2O <=> ADP + Orthophosphate + CTP + L-Glutamate (R00573, EC 6.3.4.2). Catalysed by CTP synthase: PHACADRAFT_118408.
(4) CTP <=> CDP. ATP + CDP <=> ADP + CTP (R00570, EC 2.7.4.6). Catalysed by nucleoside-diphosphate kinase: PHACADRAFT_256546.

Reaction sequence 5:
(1) Pantothenate => D-4'-Phosphopantothenate. ATP + Pantothenate <=> ADP + D-4'-Phosphopantothenate (R03018, EC 2.7.1.33). Catalysed by type II pantothenate kinase: PHACADRAFT_112053.
(2) D-4'-Phosphopantothenate => (R)-4'-Phosphopantothenoyl-L-cysteine. ATP + D-4'-Phosphopantothenate + L-Cysteine <=> AMP + Diphosphate + (R)-4'-Phosphopantothenoyl-L-cysteine (R04230, EC 6.3.2.51). Catalysed by phosphopantothenate---cysteine ligase (ATP): PHACADRAFT_116598.
(3) (R)-4'-Phosphopantothenoyl-L-cysteine => Pantetheine 4'-phosphate. (R)-4'-Phosphopantothenoyl-L-cysteine <=> Pantetheine 4'-phosphate + CO2 (R03269, EC 4.1.1.36). Catalysed by phosphopantothenoylcysteine decarboxylase: PHACADRAFT_146269.
(4) Pantetheine 4'-phosphate => Dephospho-CoA. ATP + Pantetheine 4'-phosphate <=> Diphosphate + Dephospho-CoA (R03035, EC 2.7.7.3). Catalysed by pantetheine-phosphate adenylyltransferase: PHACADRAFT_94240.
(5) Dephospho-CoA => CoA. ATP + Dephospho-CoA <=> ADP + CoA (R00130, EC 2.7.1.24). Catalysed by dephospho-CoA kinase: PHACADRAFT_255724.

Reaction sequence 6:
(1) Pimeloyl-[acyl-carrier protein] => 8-Amino-7-oxononanoate. Pimeloyl-[acyl-carrier protein] + L-Alanine <=> 8-Amino-7-oxononanoate + Acyl-carrier protein + CO2 (R10124, EC 2.3.1.47). Catalysed by 8-amino-7-oxononanoate synthase: PHACADRAFT_139272.
(2) New starting compound: Pimeloyl-CoA => 8-Amino-7-oxononanoate. Pimeloyl-CoA + L-Alanine <=> 8-Amino-7-oxononanoate + CoA + CO2 (R03210, EC 2.3.1.47). Catalysed by 8-amino-7-oxononanoate synthase: PHACADRAFT_139272.
(3) 8-Amino-7-oxononanoate => 7,8-Diaminononanoate. S-Adenosyl-L-methionine + 8-Amino-7-oxononanoate <=> S-Adenosyl-4-methylthio-2-oxobutanoate + 7,8-Diaminononanoate (R03231, EC 2.6.1.62). Catalysed by bifunctional dethiobiotin synthetase / spermidine---8-amino-7-oxononanoate transaminase: PHACADRAFT_171054.
(4) 7,8-Diaminononanoate => Dethiobiotin. ATP + 7,8-Diaminononanoate + CO2 <=> ADP + Orthophosphate + Dethiobiotin (R03182, EC 6.3.3.3). Catalysed by bifunctional dethiobiotin synthetase / spermidine---8-amino-7-oxononanoate transaminase: PHACADRAFT_171054.
(5) Dethiobiotin => Biotin. Dethiobiotin + Sulfur donor + 2 S-Adenosyl-L-methionine + 2 e- + 2 H+ <=> Biotin + 2 L-Methionine + 2 5'-Deoxyadenosine (R01078, EC 2.8.1.6). Catalysed by biotin synthase: PHACADRAFT_247061.

Reaction sequence 7:
(1) Tetrahydrofolate => 5,10-Methylenetetrahydrofolate. 5,10-Methylenetetrahydrofolate + Glycine + H2O <=> Tetrahydrofolate + L-Serine (R00945, EC 2.1.2.1). Catalysed by glycine hydroxymethyltransferase: PHACADRAFT_254599.
(2) 5,10-Methylenetetrahydrofolate <=> 5,10-Methenyltetrahydrofolate. 5,10-Methylenetetrahydrofolate + NADP+ <=> 5,10-Methenyltetrahydrofolate + NADPH (R01220, EC 1.5.1.5). Catalysed by methylenetetrahydrofolate dehydrogenase (NADP+) / methenyltetrahydrofolate cyclohydrolase / formyltetrahydrofolate synthetase: PHACADRAFT_256172.
(3) 5,10-Methenyltetrahydrofolate <=> 10-Formyltetrahydrofolate. 5,10-Methenyltetrahydrofolate + H2O <=> 10-Formyltetrahydrofolate + H+ (R01655, EC 3.5.4.9). Catalysed by methylenetetrahydrofolate dehydrogenase (NADP+) / methenyltetrahydrofolate cyclohydrolase / formyltetrahydrofolate synthetase: PHACADRAFT_256172.
(4) 10-Formyltetrahydrofolate => Tetrahydrofolate. Tetrahydrofolate + Formate + ATP <=> ADP + Orthophosphate + 10-Formyltetrahydrofolate (R00943, EC 6.3.4.3). Catalysed by methylenetetrahydrofolate dehydrogenase (NADP+) / methenyltetrahydrofolate cyclohydrolase / formyltetrahydrofolate synthetase: PHACADRAFT_256172.

Reaction sequence 8:
(1) Octanoyl-[acp] => [Glycine cleavage system H]-N6-octanoyl-L-lysine. Octanoyl-[acp] + Glycine cleavage system H <=> [Glycine cleavage system H]-N6-octanoyl-L-lysine + Acyl-carrier protein (R12428, EC 2.3.1.181). Catalysed by lipoyl(octanoyl) transferase 2: PHACADRAFT_246836.
(2) [Glycine cleavage system H]-N6-octanoyl-L-lysine => Dihydrolipoylprotein. [Glycine cleavage system H]-N6-octanoyl-L-lysine + [Fe-S] cluster scaffold protein carrying a [4Fe-4S]2+ cluster + 2 S-Adenosyl-L-methionine + 2 Reduced [2Fe-2S] ferredoxin + 8 H+ <=> Dihydrolipoylprotein + [Fe-S] cluster scaffold protein + 2 Hydrogen sulfide + 4 Fe2+ + 2 L-Methionine + 2 5'-Deoxyadenosine + 2 Oxidized [2Fe-2S] ferredoxin (R12424, EC 2.8.1.8). Catalysed by lipoyl synthase: PHACADRAFT_110818.

Reaction sequence 9 (genes listed for only part of it):
(1) GTP => 2,5-Diamino-6-(5-phospho-D-ribosylamino)pyrimidin-4(3H)-one. GTP + 4 H2O <=> Formate + 2,5-Diamino-6-(5-phospho-D-ribosylamino)pyrimidin-4(3H)-one + 2 Orthophosphate (R00425, EC 3.5.4.25). Catalysed by GTP cyclohydrolase II: PHACADRAFT_249716.
(2) 2,5-Diamino-6-(5-phospho-D-ribosylamino)pyrimidin-4(3H)-one => 2,5-Diamino-6-(5-phospho-D-ribitylamino)pyrimidin-4(3H)-one. 2,5-Diamino-6-(5-phospho-D-ribosylamino)pyrimidin-4(3H)-one + NADH + H+ <=> 2,5-Diamino-6-(5-phospho-D-ribitylamino)pyrimidin-4(3H)-one + NAD+ (R09375, EC 1.1.1.302). Catalysed by 2,5-diamino-6-(ribosylamino)-4(3H)-pyrimidinone 5'-phosphate reductase: PHACADRAFT_135222. Alternatively: 2,5-Diamino-6-(5-phospho-D-ribosylamino)pyrimidin-4(3H)-one + NADPH + H+ <=> 2,5-Diamino-6-(5-phospho-D-ribitylamino)pyrimidin-4(3H)-one + NADP+ (R09376, EC 1.1.1.302). Catalysed by 2,5-diamino-6-(ribosylamino)-4(3H)-pyrimidinone 5'-phosphate reductase: PHACADRAFT_135222.
(3) 2,5-Diamino-6-(5-phospho-D-ribitylamino)pyrimidin-4(3H)-one => 5-Amino-6-(5'-phospho-D-ribitylamino)uracil. Reaction R09377. No gene is listed for this step.
(4) 5-Amino-6-(5'-phospho-D-ribitylamino)uracil => 5-Amino-6-(1-D-ribitylamino)uracil. Reaction R07280. No gene is listed for this step.
(5) New starting compound: D-Ribulose 5-phosphate => L-3,4-Dihydroxybutan-2-one 4-phosphate. Reaction R07281. No gene is listed for this step.
(6) 5-Amino-6-(1-D-ribitylamino)uracil + L-3,4-Dihydroxybutan-2-one 4-phosphate => 6,7-Dimethyl-8-(D-ribityl)lumazine. 5-Amino-6-(1-D-ribitylamino)uracil + L-3,4-Dihydroxybutan-2-one 4-phosphate <=> 6,7-Dimethyl-8-(D-ribityl)lumazine + 2 H2O + Orthophosphate (R04457, EC 2.5.1.78). Catalysed by 6,7-dimethyl-8-ribityllumazine synthase: PHACADRAFT_255791.
(7) 6,7-Dimethyl-8-(D-ribityl)lumazine => Riboflavin. 2 6,7-Dimethyl-8-(D-ribityl)lumazine <=> Riboflavin + 5-Amino-6-(1-D-ribitylamino)uracil (R00066, EC 2.5.1.9). Catalysed by riboflavin synthase: PHACADRAFT_248297.
(8) Riboflavin => FMN. ATP + Riboflavin <=> ADP + FMN (R00549, EC 2.7.1.26). Catalysed by riboflavin kinase: PHACADRAFT_249956.
(9) FMN => FAD. ATP + FMN <=> Diphosphate + FAD (R00161, EC 2.7.7.2). Catalysed by FAD synthetase: PHACADRAFT_254010.

Reaction sequence 10 (genes listed for only part of it):
(1) L-Glutamine => Carbamoyl phosphate. 2 ATP + L-Glutamine + HCO3- + H2O <=> 2 ADP + Orthophosphate + L-Glutamate + Carbamoyl phosphate (R00575, EC 6.3.5.5). Catalysed by carbamoyl-phosphate synthase large subunit: PHACADRAFT_125136; carbamoyl-phosphate synthase small subunit: PHACADRAFT_258525; carbamoyl-phosphate synthase / aspartate carbamoyltransferase: PHACADRAFT_103993.
(2) Carbamoyl phosphate => N-Carbamoyl-L-aspartate. Carbamoyl phosphate + L-Aspartate <=> Orthophosphate + N-Carbamoyl-L-aspartate (R01397, EC 2.1.3.2). Catalysed by carbamoyl-phosphate synthase / aspartate carbamoyltransferase: PHACADRAFT_103993.
(3) N-Carbamoyl-L-aspartate => (S)-Dihydroorotate. (S)-Dihydroorotate + H2O <=> N-Carbamoyl-L-aspartate (R01993, EC 3.5.2.3). Catalysed by dihydroorotase: PHACADRAFT_157357.
(4) (S)-Dihydroorotate => Orotate. (S)-Dihydroorotate + Fumarate <=> Orotate + Succinate (R01867, EC 1.3.98.1). Catalysed by dihydroorotate dehydrogenase (fumarate): PHACADRAFT_110318. Alternatively: (S)-Dihydroorotate + Quinone <=> Orotate + Hydroquinone (R01868, EC 1.3.5.2). Catalysed by dihydroorotate dehydrogenase: PHACADRAFT_264935.
(5) Orotate + 5-Phospho-alpha-D-ribose 1-diphosphate => Orotidine 5'-phosphate. Orotidine 5'-phosphate + Diphosphate <=> Orotate + 5-Phospho-alpha-D-ribose 1-diphosphate (R01870, EC 2.4.2.10). Catalysed by orotate phosphoribosyltransferase: PHACADRAFT_253661.
(6) Orotidine 5'-phosphate => UMP. Reaction R00965. No gene is listed for this step.

Reaction sequence 11 (genes listed for only part of it):
(1) L-Glutamyl-tRNA(Glu) => (S)-4-Amino-5-oxopentanoate. Reaction R04109. No gene is listed for this step.
(2) (S)-4-Amino-5-oxopentanoate => 5-Aminolevulinate. Reaction R02272. No gene is listed for this step.
(3) 5-Aminolevulinate => Porphobilinogen. Reaction R00036 (PHACADRAFT_257440), as in step 2 of reaction sequence 1.
(4) Porphobilinogen => Hydroxymethylbilane. Reaction R00084 (PHACADRAFT_246225), as in step 3 of reaction sequence 1.
(5) Hydroxymethylbilane => Uroporphyrinogen III. Reaction R03165 (PHACADRAFT_149738), as in step 4 of reaction sequence 1.
(6) Uroporphyrinogen III => Precorrin 2. 2 S-Adenosyl-L-methionine + Uroporphyrinogen III <=> 2 S-Adenosyl-L-homocysteine + Precorrin 2 (R03194, EC 2.1.1.107). Catalysed by uroporphyrin-III C-methyltransferase: PHACADRAFT_112611.
(7) Precorrin 2 => Sirohydrochlorin. Precorrin 2 + NAD+ <=> Sirohydrochlorin + NADH + H+ (R03947, EC 1.3.1.76). Catalysed by precorrin-2 dehydrogenase / sirohydrochlorin ferrochelatase: PHACADRAFT_256591.
(8) Sirohydrochlorin => Siroheme. Siroheme + 2 H+ <=> Fe2+ + Sirohydrochlorin (R02864, EC 4.99.1.4). Catalysed by precorrin-2 dehydrogenase / sirohydrochlorin ferrochelatase: PHACADRAFT_256591.

Reaction sequence 12 (genes listed for only part of it):
(1) L-Glutamyl-tRNA(Glu) => (S)-4-Amino-5-oxopentanoate. Reaction R04109. No gene is listed for this step.
(2) (S)-4-Amino-5-oxopentanoate => 5-Aminolevulinate. Reaction R02272. No gene is listed for this step.
(3) 5-Aminolevulinate => Porphobilinogen. Reaction R00036 (PHACADRAFT_257440), as in step 2 of reaction sequence 1.
(4) Porphobilinogen => Hydroxymethylbilane. Reaction R00084 (PHACADRAFT_246225), as in step 3 of reaction sequence 1.
(5) Hydroxymethylbilane => Uroporphyrinogen III. Reaction R03165 (PHACADRAFT_149738), as in step 4 of reaction sequence 1.
(6) Uroporphyrinogen III => Coproporphyrinogen III. Reaction R03197 (PHACADRAFT_250262), as in step 5 of reaction sequence 1.
(7) Coproporphyrinogen III => Coproporphyrin III. Coproporphyrinogen III + 3 Oxygen <=> Coproporphyrin III + 3 Hydrogen peroxide (R04178, EC 1.3.3.15). Catalysed by protoporphyrinogen/coproporphyrinogen III oxidase: PHACADRAFT_182091.
(8) Coproporphyrin III => Fe-coproporphyrin III. Fe-coproporphyrin III + 2 H+ <=> Coproporphyrin III + Fe2+ (R11329, EC 4.99.1.9). Catalysed by protoporphyrin/coproporphyrin ferrochelatase: PHACADRAFT_258323.
(9) Fe-coproporphyrin III => Heme. Reaction R11522. No gene is listed for this step.

Reaction sequence 13 (genes listed for only part of it):
(1) L-Tryptophan => L-Formylkynurenine. L-Tryptophan + Oxygen <=> L-Formylkynurenine (R00678, EC 1.13.11.52). Catalysed by indoleamine 2,3-dioxygenase: PHACADRAFT_255856.
(2) L-Formylkynurenine => L-Kynurenine. Reaction R01959. No gene is listed for this step.
(3) L-Kynurenine => 3-Hydroxy-L-kynurenine. L-Kynurenine + Oxygen + NADPH + H+ <=> 3-Hydroxy-L-kynurenine + NADP+ + H2O (R01960, EC 1.14.13.9). Catalysed by kynurenine 3-monooxygenase: PHACADRAFT_94208.
(4) 3-Hydroxy-L-kynurenine => 3-Hydroxyanthranilate. 3-Hydroxy-L-kynurenine + H2O <=> 3-Hydroxyanthranilate + L-Alanine (R02668, EC 3.7.1.3). Catalysed by kynureninase: PHACADRAFT_161382.
(5) 3-Hydroxyanthranilate => 2-Amino-3-carboxymuconate semialdehyde. 3-Hydroxyanthranilate + Oxygen <=> 2-Amino-3-carboxymuconate semialdehyde (R02665, EC 1.13.11.6). Catalysed by 3-hydroxyanthranilate 3,4-dioxygenase: PHACADRAFT_210871.
(6) 2-Amino-3-carboxymuconate semialdehyde => Quinolinate. Quinolinate + H2O <=> 2-Amino-3-carboxymuconate semialdehyde (R04293). Non-enzymatic.
(7) Quinolinate => Nicotinate D-ribonucleotide. Nicotinate D-ribonucleotide + Diphosphate + CO2 <=> Quinolinate + 5-Phospho-alpha-D-ribose 1-diphosphate (R03348, EC 2.4.2.19). Catalysed by nicotinate-nucleotide pyrophosphorylase (carboxylating): PHACADRAFT_249577.
(8) Nicotinate D-ribonucleotide => Deamino-NAD+. ATP + Nicotinate D-ribonucleotide <=> Diphosphate + Deamino-NAD+ (R03005, EC 2.7.7.1, 2.7.7.18). Catalysed by nicotinamide mononucleotide adenylyltransferase: PHACADRAFT_260021.
(9) Deamino-NAD+ => NAD+. Reaction R00189 or R00257. No gene is listed for this step.

Reaction sequence 14 (genes listed for only part of it):
(1) D-Glucose 1-phosphate => UDP-glucose. UTP + D-Glucose 1-phosphate <=> Diphosphate + UDP-glucose (R00289, EC 2.7.7.9). Catalysed by UTP--glucose-1-phosphate uridylyltransferase: PHACADRAFT_257425, PHACADRAFT_258540.
(2) UDP-glucose => UDP-glucuronate. UDP-glucose + H2O + 2 NAD+ <=> UDP-glucuronate + 2 NADH + 2 H+ (R00286, EC 1.1.1.22). Catalysed by UDPglucose 6-dehydrogenase: PHACADRAFT_254059.
(3) UDP-glucuronate => beta-D-Glucuronoside. Reaction R01383. No gene is listed for this step.
(4) beta-D-Glucuronoside => D-Glucuronate. Reaction R01478. No gene is listed for this step.
(5) D-Glucuronate => L-Gulonate. L-Gulonate + NADP+ <=> D-Glucuronate + NADPH + H+ (R01481, EC 1.1.1.2). Catalysed by alcohol dehydrogenase (NADP+): PHACADRAFT_151139, PHACADRAFT_170038.
(6) L-Gulonate => L-Gulono-1,4-lactone. L-Gulono-1,4-lactone + H2O <=> L-Gulonate (R02933, EC 3.1.1.17). Catalysed by gluconolactonase: PHACADRAFT_246592.
(7) L-Gulono-1,4-lactone => Ascorbate. L-Gulono-1,4-lactone + Oxygen <=> L-xylo-Hexulonolactone + Hydrogen peroxide (R03184, EC 1.1.3.8). Catalysed by L-gulonolactone oxidase: PHACADRAFT_261187. Then: Ascorbate <=> L-xylo-Hexulonolactone (R00647). Non-enzymatic. Alternatively: L-Gulono-1,4-lactone + Oxygen <=> Ascorbate + Hydrogen peroxide (R10053, EC 1.1.3.8). Catalysed by L-gulonolactone oxidase: PHACADRAFT_261187.

Reaction sequence 15 (genes listed for only part of it):
(1) Glycine + NAD+ => ADP-5-ethyl-4-methylthiazole-2-carboxylate. NAD+ + Glycine + [Protein]-L-cysteine <=> ADP-5-ethyl-4-methylthiazole-2-carboxylate + Nicotinamide + [Protein]-dehydroalanine + 3 H2O (R10685, EC 2.4.2.60). Catalysed by cysteine-dependent adenosine diphosphate thiazole synthase: PHACADRAFT_177254.
(2) ADP-5-ethyl-4-methylthiazole-2-carboxylate => 2-(2-Carboxy-4-methylthiazol-5-yl)ethyl phosphate. Reaction R10711. No gene is listed for this step.
(3) New starting compound: Pyridoxal phosphate => 4-Amino-2-methyl-5-(phosphooxymethyl)pyrimidine. Reaction R10686. No gene is listed for this step.
(4) 4-Amino-2-methyl-5-(phosphooxymethyl)pyrimidine => 4-Amino-5-hydroxymethyl-2-methylpyrimidine diphosphate. ATP + 4-Amino-2-methyl-5-(phosphooxymethyl)pyrimidine <=> ADP + 4-Amino-5-hydroxymethyl-2-methylpyrimidine diphosphate (R04509, EC 2.7.4.7). Catalysed by hydroxymethylpyrimidine/phosphomethylpyrimidine kinase / thiaminase: PHACADRAFT_209595.
(5) 4-Amino-5-hydroxymethyl-2-methylpyrimidine diphosphate + 2-(2-Carboxy-4-methylthiazol-5-yl)ethyl phosphate => Thiamin monophosphate. 4-Amino-5-hydroxymethyl-2-methylpyrimidine diphosphate + 2-(2-Carboxy-4-methylthiazol-5-yl)ethyl phosphate <=> Thiamin monophosphate + Diphosphate + CO2 (R10712, EC 2.5.1.3). Catalysed by thiamine-phosphate diphosphorylase / hydroxyethylthiazole kinase: PHACADRAFT_123292.
(6) Thiamin monophosphate => Thiamine. Reaction R02135. No gene is listed for this step.
(7) Thiamine => Thiamin diphosphate. ATP + Thiamine <=> AMP + Thiamin diphosphate (R00619, EC 2.7.6.2). Catalysed by thiamine pyrophosphokinase: PHACADRAFT_139928.

Reaction sequence 16 (genes listed for only part of it):
(1) L-Valine <=> 3-Methyl-2-oxobutanoic acid. L-Valine + 2-Oxoglutarate <=> 3-Methyl-2-oxobutanoic acid + L-Glutamate (R01214, EC 2.6.1.42). Catalysed by branched-chain amino acid aminotransferase: PHACADRAFT_246709, PHACADRAFT_247124.
(2) 3-Methyl-2-oxobutanoic acid => 2-Dehydropantoate. 5,10-Methylenetetrahydrofolate + 3-Methyl-2-oxobutanoic acid + H2O <=> Tetrahydrofolate + 2-Dehydropantoate (R01226, EC 2.1.2.11). Catalysed by 3-methyl-2-oxobutanoate hydroxymethyltransferase: PHACADRAFT_260006.
(3) 2-Dehydropantoate => (R)-Pantoate. (R)-Pantoate + NADP+ <=> 2-Dehydropantoate + NADPH + H+ (R02472, EC 1.1.1.169). Catalysed by 2-dehydropantoate 2-reductase: PHACADRAFT_150148.
(4) New starting compound: L-Aspartate => beta-Alanine. Reaction R00489. No gene is listed for this step.
(5) (R)-Pantoate + beta-Alanine => Pantothenate. Reaction R02473. No gene is listed for this step.

Reaction sequence 17 (genes listed for only part of it):
(1) GTP => (8S)-3',8-Cyclo-7,8-dihydroguanosine 5'-triphosphate. Reaction R09394. No gene is listed for this step.
(2) (8S)-3',8-Cyclo-7,8-dihydroguanosine 5'-triphosphate => Precursor Z. Reaction R11372. No gene is listed for this step.
(3) Precursor Z => Molybdopterin. Precursor Z + 2 Thiocarboxy-[sulfur-carrier protein] <=> Molybdopterin + 2 Sulfur-carrier protein (R09395, EC 2.8.1.12). Catalysed by molybdopterin synthase catalytic subunit: PHACADRAFT_190241.
(4) Molybdopterin => Adenylated molybdopterin. ATP + Molybdopterin <=> Diphosphate + Adenylated molybdopterin (R09726, EC 2.7.7.75). Catalysed by gephyrin: PHACADRAFT_250679.
(5) Adenylated molybdopterin => Molybdoenzyme molybdenum cofactor. Adenylated molybdopterin + Molybdate <=> Molybdoenzyme molybdenum cofactor + AMP + H2O (R09735, EC 2.10.1.1). Catalysed by gephyrin: PHACADRAFT_250679.

Reaction sequence 18:
(1) L-Glutamate => gamma-L-Glutamyl-L-cysteine. ATP + L-Glutamate + L-Cysteine <=> ADP + Orthophosphate + gamma-L-Glutamyl-L-cysteine (R00894, EC 6.3.2.2). Catalysed by glutamate---cysteine ligase catalytic subunit: PHACADRAFT_258498.
(2) gamma-L-Glutamyl-L-cysteine => Glutathione. ATP + gamma-L-Glutamyl-L-cysteine + Glycine <=> ADP + Orthophosphate + Glutathione (R00497, EC 6.3.2.3). Catalysed by glutathione synthase: PHACADRAFT_265549.

Further reactions:
* L-Glutamate => L-Glutamyl-tRNA(Glu). tRNA(Glu) + L-Glutamate + ATP <=> L-Glutamyl-tRNA(Glu) + Diphosphate + AMP (R05578, EC 6.1.1.17). Catalysed by glutamyl-tRNA synthetase: PHACADRAFT_110265, PHACADRAFT_173184.
* 3-Ketoglutaryl-[acp] methyl ester => 3-Hydroxyglutaryl-[acp] methyl ester. 3-Ketoglutaryl-[acp] methyl ester + NADPH + H+ <=> 3-Hydroxyglutaryl-[acp] methyl ester + NADP+ (R10116, EC 1.1.1.100). Catalysed by 3-oxoacyl-[acyl-carrier protein] reductase: PHACADRAFT_128102, PHACADRAFT_160861, PHACADRAFT_179565, PHACADRAFT_208601, PHACADRAFT_209654, PHACADRAFT_246704, PHACADRAFT_262116, PHACADRAFT_95787.
* 3-Ketopimeloyl-[acp] methyl ester => 3-Hydroxypimeloyl-[acp] methyl ester. 3-Ketopimeloyl-[acp] methyl ester + NADPH + H+ <=> 3-Hydroxypimeloyl-[acp] methyl ester + NADP+ (R10120, EC 1.1.1.100). Catalysed by 3-oxoacyl-[acyl-carrier protein] reductase: PHACADRAFT_128102, PHACADRAFT_160861, PHACADRAFT_179565, PHACADRAFT_208601, PHACADRAFT_209654, PHACADRAFT_246704, PHACADRAFT_262116, PHACADRAFT_95787.
* 5-Methoxy-2-methyl-3-(all-trans-polyprenyl)benzene-1,4-diol => 3-Demethylubiquinol. 5-Methoxy-2-methyl-3-(all-trans-polyprenyl)benzene-1,4-diol + Reduced acceptor + Oxygen <=> 3-Demethylubiquinol + Acceptor + H2O (R12067, EC 1.14.99.60). Catalysed by 3-demethoxyubiquinol 3-hydroxylase: PHACADRAFT_121888.
* D-Fructose 6-phosphate => D-Mannose 6-phosphate. D-Mannose 6-phosphate <=> D-Fructose 6-phosphate (R00772, EC 5.3.1.8). Catalysed by mannose-6-phosphate isomerase: PHACADRAFT_185972, PHACADRAFT_198773.
* D-Mannose 6-phosphate <=> D-Mannose 1-phosphate (R01818, EC 5.4.2.8). Catalysed by phosphomannomutase: PHACADRAFT_263716.
* Dihydropteroate => Dihydrofolate. ATP + Dihydropteroate + L-Glutamate <=> ADP + Orthophosphate + Dihydrofolate (R02237, EC 6.3.2.12, 6.3.2.17). Catalysed by folylpolyglutamate synthase: PHACADRAFT_181339; dihydrofolate synthase: PHACADRAFT_177373.
* Dihydrofolate <=> Tetrahydrofolate. Tetrahydrofolate + NAD+ <=> Dihydrofolate + NADH + H+ (R00936, EC 1.5.1.3). Catalysed by dihydrofolate reductase: PHACADRAFT_82332.
* Dihydrofolate <=> Tetrahydrofolate. Tetrahydrofolate + NADP+ <=> Dihydrofolate + NADPH + H+ (R00939, EC 1.5.1.3). Catalysed by dihydrofolate reductase: PHACADRAFT_82332.
* 2-Oxo-3-hydroxy-4-phosphobutanoate <=> O-Phospho-4-hydroxy-L-threonine. O-Phospho-4-hydroxy-L-threonine + 2-Oxoglutarate <=> 2-Oxo-3-hydroxy-4-phosphobutanoate + L-Glutamate (R05085, EC 2.6.1.52). Catalysed by phosphoserine aminotransferase: PHACADRAFT_256348.
* Pyridoxine phosphate => Pyridoxal phosphate. Pyridoxine phosphate + Oxygen <=> Hydrogen peroxide + Pyridoxal phosphate (R00278, EC 1.4.3.5). Catalysed by pyridoxamine 5'-phosphate oxidase: PHACADRAFT_248698.
* 3-Aminopropanal => beta-Alanine. 3-Aminopropanal + NAD+ + H2O <=> beta-Alanine + NADH + H+ (R00904, EC 1.2.1.3). Catalysed by aldehyde dehydrogenase (NAD+): PHACADRAFT_144310, PHACADRAFT_144316, PHACADRAFT_146141, PHACADRAFT_153983, PHACADRAFT_179029, PHACADRAFT_196734, PHACADRAFT_196743, PHACADRAFT_210124, PHACADRAFT_212682, PHACADRAFT_246179, PHACADRAFT_250213, PHACADRAFT_251452, PHACADRAFT_258086, PHACADRAFT_258089, PHACADRAFT_258094, PHACADRAFT_258489.
* 8-Amino-7-(carboxyamino)nonanoate => Dethiobiotin. 8-Amino-7-(carboxyamino)nonanoate + ATP <=> Dethiobiotin + ADP + Orthophosphate (R12934, EC 6.3.3.3). Catalysed by bifunctional dethiobiotin synthetase / spermidine---8-amino-7-oxononanoate transaminase: PHACADRAFT_171054.
* [Lipoyl-carrier protein E2]-N6-octanoyl-L-lysine => Enzyme N6-(dihydrolipoyl)lysine. [Lipoyl-carrier protein E2]-N6-octanoyl-L-lysine + [Fe-S] cluster scaffold protein carrying a [4Fe-4S]2+ cluster + 2 S-Adenosyl-L-methionine + 2 Reduced [2Fe-2S] ferredoxin + 8 H+ <=> Enzyme N6-(dihydrolipoyl)lysine + [Fe-S] cluster scaffold protein + 2 Hydrogen sulfide + 4 Fe2+ + 2 L-Methionine + 2 5'-Deoxyadenosine + 2 Oxidized [2Fe-2S] ferredoxin (R12423, EC 2.8.1.8). Catalysed by lipoyl synthase: PHACADRAFT_110818.
* D-Ribose 5-phosphate + D-Glyceraldehyde 3-phosphate + L-Glutamine => Pyridoxal phosphate. D-Ribose 5-phosphate + D-Glyceraldehyde 3-phosphate + L-Glutamine <=> Pyridoxal phosphate + L-Glutamate + 3 H2O + Orthophosphate (R10089, EC 4.3.3.6). Catalysed by pyridoxal 5'-phosphate synthase pdxS subunit: PHACADRAFT_256201.
* 7,8-Dihydroneopterin 3'-triphosphate => 7,8-Dihydroneopterin. 7,8-Dihydroneopterin 3'-triphosphate + 3 H2O <=> 7,8-Dihydroneopterin + 3 Orthophosphate (R04620, EC 3.1.3.1). Catalysed by alkaline phosphatase D: PHACADRAFT_143901, PHACADRAFT_256707.
* Chorismate => 4-Amino-4-deoxychorismate. Chorismate + L-Glutamine <=> 4-Amino-4-deoxychorismate + L-Glutamate (R01716, EC 2.6.1.85). Catalysed by para-aminobenzoate synthetase: PHACADRAFT_247747.
* 4-Amino-4-deoxychorismate => 4-Aminobenzoate. 4-Amino-4-deoxychorismate <=> 4-Aminobenzoate + Pyruvate (R05553, EC 4.1.3.38). Catalysed by 4-amino-4-deoxychorismate lyase: PHACADRAFT_156762.
* 2,3-Dimethyl-5-phytylquinol <=> gamma-Tocopherol (R07502, EC 5.5.1.24). Catalysed by tocopherol cyclase: PHACADRAFT_254191.
* 2-Methyl-6-phytylquinol <=> delta-Tocopherol (R07503, EC 5.5.1.24). Catalysed by tocopherol cyclase: PHACADRAFT_254191.
* Phylloquinone => Phylloquinol. Phylloquinone + NADH + H+ <=> Phylloquinol + NAD+ (R03816, EC 1.6.5.2). Catalysed by NAD(P)H dehydrogenase (quinone): PHACADRAFT_114036, PHACADRAFT_141788, PHACADRAFT_254412.
* Heme => Heme O. Heme + H2O + trans,trans-Farnesyl diphosphate <=> Heme O + Diphosphate (R07411, EC 2.5.1.141). Catalysed by heme o synthase: PHACADRAFT_251838.
* Heme O => Heme A. Heme O + H2O + 2 Acceptor <=> Heme A + 2 Reduced acceptor (R07412, EC 1.17.99.9). Catalysed by heme a synthase: PHACADRAFT_250210.
* GTP => 7,8-Dihydroneopterin 3'-triphosphate. GTP + H2O <=> 7,8-Dihydroneopterin 3'-triphosphate + Formate (R00424, EC 3.5.4.16). Catalysed by GTP cyclohydrolase IA: PHACADRAFT_263613.
* 4-Methyl-5-(2-phosphooxyethyl)thiazole + 4-Amino-5-hydroxymethyl-2-methylpyrimidine diphosphate => Thiamin monophosphate. 4-Amino-5-hydroxymethyl-2-methylpyrimidine diphosphate + 4-Methyl-5-(2-phosphooxyethyl)thiazole <=> Diphosphate + Thiamin monophosphate (R03223, EC 2.5.1.3). Catalysed by thiamine-phosphate diphosphorylase / hydroxyethylthiazole kinase: PHACADRAFT_123292.
* Menaquinone => Menaquinol. Menaquinone + H+ + NADH <=> Menaquinol + NAD+ (R02964, EC 1.6.5.2). Catalysed by NAD(P)H dehydrogenase (quinone): PHACADRAFT_114036, PHACADRAFT_141788, PHACADRAFT_254412.
* NAD+ => NADP+. ATP + NAD+ <=> ADP + NADP+ (R00104, EC 2.7.1.23). Catalysed by NAD+ kinase: PHACADRAFT_257583.
* 6-Hydroxymethyl-7,8-dihydropterin diphosphate => N-[(7,8-Dihydropterin-6-yl)methyl]-4-(beta-D-ribofuranosyl)aniline 5'-phosphate. 6-Hydroxymethyl-7,8-dihydropterin diphosphate + 4-(beta-D-Ribofuranosyl)aniline 5'-phosphate <=> N-[(7,8-Dihydropterin-6-yl)methyl]-4-(beta-D-ribofuranosyl)aniline 5'-phosphate + Diphosphate (R10339, EC 2.5.1.105). Catalysed by 7,8-dihydropterin-6-yl-methyl-4-(beta-D-ribofuranosyl)aminobenzene 5'-phosphate synthase: PHACADRAFT_174622.
* Dihydrofolate <=> Folate. Dihydrofolate + NAD+ <=> Folate + NADH + H+ (R02235, EC 1.5.1.3). Catalysed by dihydrofolate reductase: PHACADRAFT_82332.
* Folate => Tetrahydrofolate. Tetrahydrofolate + 2 NAD+ <=> Folate + 2 NADH + 2 H+ (R00937, EC 1.5.1.3). Catalysed by dihydrofolate reductase: PHACADRAFT_82332.
* Tetrahydrofolate <=> THF-L-glutamate. ATP + Tetrahydrofolate + L-Glutamate <=> ADP + Orthophosphate + THF-L-glutamate (R00942, EC 6.3.2.17). Catalysed by folylpolyglutamate synthase: PHACADRAFT_181339.
* Folate => Tetrahydrofolate. Tetrahydrofolate + 2 NADP+ <=> Folate + 2 NADPH + 2 H+ (R00940, EC 1.5.1.3). Catalysed by dihydrofolate reductase: PHACADRAFT_82332.
* Dihydrofolate <=> Folate. Dihydrofolate + NADP+ <=> Folate + NADPH + H+ (R02236, EC 1.5.1.3). Catalysed by dihydrofolate reductase: PHACADRAFT_82332.
* Thiamine => 5-(2-Hydroxyethyl)-4-methylthiazole + 4-Amino-5-hydroxymethyl-2-methylpyrimidine. Thiamine + H2O <=> 4-Amino-5-hydroxymethyl-2-methylpyrimidine + 5-(2-Hydroxyethyl)-4-methylthiazole + H+ (R02133, EC 3.5.99.2). Catalysed by hydroxymethylpyrimidine/phosphomethylpyrimidine kinase / thiaminase: PHACADRAFT_209595.
* 4-Amino-5-hydroxymethyl-2-methylpyrimidine => 4-Amino-2-methyl-5-(phosphooxymethyl)pyrimidine. ATP + 4-Amino-5-hydroxymethyl-2-methylpyrimidine <=> ADP + 4-Amino-2-methyl-5-(phosphooxymethyl)pyrimidine (R03471, EC 2.7.1.49). Catalysed by hydroxymethylpyrimidine/phosphomethylpyrimidine kinase / thiaminase: PHACADRAFT_209595.
* 5-(2-Hydroxyethyl)-4-methylthiazole => 4-Methyl-5-(2-phosphooxyethyl)thiazole. ATP + 5-(2-Hydroxyethyl)-4-methylthiazole <=> ADP + 4-Methyl-5-(2-phosphooxyethyl)thiazole (R04448, EC 2.7.1.50). Catalysed by thiamine-phosphate diphosphorylase / hydroxyethylthiazole kinase: PHACADRAFT_123292.
* Enzyme N6-(dihydrolipoyl)lysine <=> Enzyme N6-(lipoyl)lysine. Enzyme N6-(dihydrolipoyl)lysine + NAD+ <=> Enzyme N6-(lipoyl)lysine + NADH + H+ (R07618, EC 1.8.1.4). Catalysed by dihydrolipoyl dehydrogenase: PHACADRAFT_261612.
* Pyridoxal <=> Pyridoxal phosphate. Pyridoxal phosphate + H2O <=> Pyridoxal + Orthophosphate (R00173, EC 3.1.3.74). Catalysed by pyridoxal phosphate phosphatase PHOSPHO2: PHACADRAFT_258253.
* Pyridoxal <=> Pyridoxal phosphate. ATP + Pyridoxal <=> ADP + Pyridoxal phosphate (R00174, EC 2.7.1.35). Catalysed by pyridoxine kinase: PHACADRAFT_264129.
* L-Methionine => S-Adenosyl-L-methionine. Orthophosphate + Diphosphate + S-Adenosyl-L-methionine <=> ATP + L-Methionine + H2O (R00177, EC 2.5.1.6). Catalysed by S-adenosylmethionine synthetase: PHACADRAFT_258235.
* Nicotinate => Nicotinate D-ribonucleotide. Nicotinate D-ribonucleotide + Diphosphate + ADP + Orthophosphate <=> Nicotinate + 5-Phospho-alpha-D-ribose 1-diphosphate + ATP + H2O + H+ (R01724, EC 6.3.4.21). Catalysed by nicotinate phosphoribosyltransferase: PHACADRAFT_100657.
* Pyridoxine <=> Pyridoxine phosphate. ATP + Pyridoxine <=> ADP + Pyridoxine phosphate (R01909, EC 2.7.1.35). Catalysed by pyridoxine kinase: PHACADRAFT_264129.
* Pyridoxine <=> Pyridoxine phosphate. Pyridoxine + Orthophosphate <=> Pyridoxine phosphate + H2O (R01911, EC 3.1.3.74). Catalysed by pyridoxal phosphate phosphatase PHOSPHO2: PHACADRAFT_258253.
* Octanoic acid => [Lipoyl-carrier protein E2]-N6-octanoyl-L-lysine. ATP + Octanoic acid + Lipoyl-carrier protein E2 <=> [Lipoyl-carrier protein E2]-N6-octanoyl-L-lysine + AMP + Diphosphate (R12429, EC 6.3.1.20). Catalysed by lipoate---protein ligase: PHACADRAFT_137307.
* 7,8-Dihydrobiopterin => Tetrahydrobiopterin. Tetrahydrobiopterin + NADP+ <=> 7,8-Dihydrobiopterin + NADPH + H+ (R11765, EC 1.5.1.3). Catalysed by dihydrofolate reductase: PHACADRAFT_82332.
* THF-polyglutamate <=> THF-polyglutamate. ATP + THF-polyglutamate(n) + L-Glutamate <=> ADP + Orthophosphate + THF-polyglutamate(n+1) (R04241, EC 6.3.2.17). Catalysed by folylpolyglutamate synthase: PHACADRAFT_181339.

This pathway is Biosynthesis of cofactors - Phanerochaete carnosa.
KEGG pathway pco01240
Class: Pathway map

Modules complete in this genome:
* Ubiquinone biosynthesis, eukaryotes, 4-hydroxybenzoate + polyprenyl-PP => ubiquinone (M00128)
* Adenine ribonucleotide biosynthesis, IMP => ADP,ATP (M00049)
* Pyrimidine ribonucleotide biosynthesis, UMP => UDP/UTP,CDP/CTP (M00052)
* C1-unit interconversion, eukaryotes (M00141)
* Coenzyme A biosynthesis, pantothenate => CoA (M00120)
* Biotin biosynthesis, pimeloyl-ACP/CoA => biotin (M00123)
* Heme biosynthesis, animals and fungi, glycine => heme (M00868)
* Lipoic acid biosynthesis, eukaryotes, octanoyl-ACP => dihydrolipoyl-H (M00882)
